Pathway: Biosynthesis of secondary metabolites - Thermosipho melanesiensis (part 2 of 2)
KEGG pathway tme01110
Organism: Thermosipho melanesiensis (Prokaryotes > Bacteria > Thermotogota > Thermosipho)
The steps and any description are KEGG's general ones. This genome's genes are matched to them by orthology.

## Further reactions
* Dimethylallyl diphosphate <=> 1-Hydroxy-2-methyl-2-butenyl 4-diphosphate. Dimethylallyl diphosphate + 2 Oxidized ferredoxin + H2O <=> 1-Hydroxy-2-methyl-2-butenyl 4-diphosphate + 2 Reduced ferredoxin + 2 H+ (R08210, EC 1.17.7.4). Catalysed by 4-hydroxy-3-methylbut-2-en-1-yl diphosphate reductase: Tmel_1623.
* 2-Oxoglutarate <=> Succinyl-CoA. 2 Reduced ferredoxin + Succinyl-CoA + CO2 + 2 H+ <=> 2 Oxidized ferredoxin + 2-Oxoglutarate + CoA (R01197, EC 1.2.7.11, 1.2.7.3). Catalysed by 2-oxoglutarate/2-oxoacid ferredoxin oxidoreductase subunit alpha: Tmel_0104, Tmel_1896; 2-oxoglutarate/2-oxoacid ferredoxin oxidoreductase subunit beta: Tmel_0103, Tmel_1767; 2-oxoglutarate ferredoxin oxidoreductase subunit delta: Tmel_0105, Tmel_1897; 2-oxoglutarate ferredoxin oxidoreductase subunit gamma: Tmel_0102, Tmel_1768.
* 2-Oxoglutarate <=> Succinyl-CoA. 2-Oxoglutarate + CoA + NAD+ <=> Succinyl-CoA + CO2 + NADH + H+ (R08549, EC 1.2.1.105). Catalysed by dihydrolipoyl dehydrogenase: Tmel_0825.
* L-Glutamate <=> 2-Oxoglutarate. 2 L-Glutamate + NADP+ <=> L-Glutamine + 2-Oxoglutarate + NADPH + H+ (R00114, EC 1.4.1.13). Catalysed by glutamate synthase (NADPH) small chain: Tmel_1138, Tmel_1222.
* 3-Phospho-D-glycerate <=> 3-Phospho-D-glyceroyl phosphate. ATP + 3-Phospho-D-glycerate <=> ADP + 3-Phospho-D-glyceroyl phosphate (R01512, EC 2.7.2.3). Catalysed by phosphoglycerate kinase: Tmel_1265.
* L-Serine <=> Pyruvate. L-Serine <=> Pyruvate + Ammonia (R00220, EC 4.3.1.17). Catalysed by L-serine dehydratase: Tmel_0336, Tmel_0337.
* L-Cystathionine <=> L-Homocysteine. L-Cystathionine + H2O <=> L-Homocysteine + Ammonia + Pyruvate (R01286, EC 4.4.1.13). Catalysed by cysteine-S-conjugate beta-lyase: Tmel_1259.
* L-Homocysteine <=> L-Methionine. 5-Methyltetrahydrofolate + L-Homocysteine <=> Tetrahydrofolate + L-Methionine (R00946, EC 2.1.1.13). Catalysed by 5-methyltetrahydrofolate--homocysteine methyltransferase: Tmel_0729.
* 2-Oxo-5-methylthiopentanoic acid <=> Homomethionine. 2-Oxo-5-methylthiopentanoic acid + L-Amino acid <=> Homomethionine + 2-Oxo acid (R08622, EC 2.6.1.-). Catalysed by branched-chain amino acid aminotransferase: Tmel_0673.
* D-Glycerate <=> 2-Phospho-D-glycerate. D-Glycerate + ATP <=> 2-Phospho-D-glycerate + ADP (R08572, EC 2.7.1.165). Catalysed by glycerate 2-kinase: Tmel_0085.
* 2-Phospho-D-glycerate <=> Phosphoenolpyruvate. 2-Phospho-D-glycerate <=> Phosphoenolpyruvate + H2O (R00658, EC 4.2.1.11). Catalysed by enolase 1/2/3: Tmel_0174.
* 2-Phospho-D-glycerate <=> 3-Phospho-D-glycerate (R01518, EC 5.4.2.12). Catalysed by 2,3-bisphosphoglycerate-independent phosphoglycerate mutase: Tmel_1409.
* Ammonia <=> Carbamoyl phosphate. ATP + Ammonia + HCO3- <=> ADP + Carbamoyl phosphate + H2O (R00150, EC 2.7.2.2). Catalysed by carbamate kinase: Tmel_1927.
* Ammonia <=> L-Glutamine. L-Glutamine + H2O <=> L-Glutamate + Ammonia (R00256, EC 3.5.1.2). Catalysed by phosphoribosylformylglycinamidine synthase subunit PurQ / glutaminase: Tmel_1235.
* ATP + Glycerol <=> ADP + sn-Glycerol 3-phosphate (R00847, EC 2.7.1.30). Catalysed by glycerol kinase: Tmel_0617.
* Links D-Glyceraldehyde and D-Glycerate. D-Glyceraldehyde + NAD+ + H2O <=> D-Glycerate + NADH + H+ (R01752, EC 1.2.1.3). Catalysed by aldehyde dehydrogenase (NAD+): Tmel_1830.
* CDP-diacylglycerol <=> Phosphatidylserine. CDP-diacylglycerol + L-Serine <=> CMP + Phosphatidylserine (R01800, EC 2.7.8.8). Catalysed by CDP-diacylglycerol---serine O-phosphatidyltransferase: Tmel_0872.
* Phosphatidate <=> CDP-diacylglycerol. CTP + Phosphatidate <=> Diphosphate + CDP-diacylglycerol (R01799, EC 2.7.7.41). Catalysed by phosphatidate cytidylyltransferase: Tmel_1280.
* Phosphatidate <=> 1-Acyl-sn-glycerol 3-phosphate. Phosphatidate + CoA <=> 1-Acyl-sn-glycerol 3-phosphate + Acyl-CoA (R02241, EC 2.3.1.51). Catalysed by 1-acyl-sn-glycerol-3-phosphate acyltransferase: Tmel_0129.
* 1,2-Diacyl-sn-glycerol <=> Phosphatidate. ATP + 1,2-Diacyl-sn-glycerol <=> ADP + Phosphatidate (R02240, EC 2.7.1.107). Catalysed by diacylglycerol kinase (ATP): Tmel_1769.
* ADP <=> ATP. ATP + NDP <=> ADP + Nucleoside triphosphate (R00331, EC 2.7.4.6). Catalysed by nucleoside-diphosphate kinase: Tmel_0381.
* L-Ornithine <=> Putrescine. L-Ornithine <=> Putrescine + CO2 (R00670, EC 4.1.1.17). Catalysed by ornithine decarboxylase: Tmel_1333.
* S-Adenosylmethioninamine + Putrescine <=> Spermidine. S-Adenosylmethioninamine + Putrescine <=> 5'-Methylthioadenosine + Spermidine (R01920, EC 2.5.1.16). Catalysed by spermidine synthase: Tmel_0570.
* sn-Glycerol 3-phosphate <=> Glycerone phosphate. sn-Glycerol 3-phosphate + NAD+ <=> Glycerone phosphate + NADH + H+ (R00842, EC 1.1.1.94). Catalysed by glycerol-3-phosphate dehydrogenase (NAD(P)+): Tmel_1790.
* sn-Glycerol 3-phosphate <=> Glycerone phosphate. sn-Glycerol 3-phosphate + NADP+ <=> Glycerone phosphate + NADPH + H+ (R00844, EC 1.1.1.94). Catalysed by glycerol-3-phosphate dehydrogenase (NAD(P)+): Tmel_1790.
* sn-Glycerol 3-phosphate <=> Glycerone phosphate. sn-Glycerol 3-phosphate + FAD <=> Glycerone phosphate + FADH2 (R00848, EC 1.1.5.3). Catalysed by glycerol-3-phosphate dehydrogenase: Tmel_0620.
* sn-Glycerol 3-phosphate <=> 1-Acyl-sn-glycerol 3-phosphate. Acyl phosphate + sn-Glycerol 3-phosphate <=> 1-Acyl-sn-glycerol 3-phosphate + Orthophosphate (R12241, EC 2.3.1.275). Catalysed by acyl phosphate:glycerol-3-phosphate acyltransferase: Tmel_0813.
* D-Ribulose 5-phosphate <=> D-Xylulose 5-phosphate (R01529, EC 5.1.3.1). Catalysed by ribulose-phosphate 3-epimerase: Tmel_1525.
* D-Fructose 6-phosphate <=> D-Fructose 1,6-bisphosphate. ATP + D-Fructose 6-phosphate <=> ADP + D-Fructose 1,6-bisphosphate (R00756, EC 2.7.1.11). Catalysed by 6-phosphofructokinase 1: Tmel_1595; 6-phosphofructokinase 2: Tmel_1834; ATP-dependent phosphofructokinase / diphosphate-dependent phosphofructokinase: Tmel_0806, Tmel_1902.
* D-Fructose 1,6-bisphosphate <=> Glycerone phosphate + D-Glyceraldehyde 3-phosphate (R01068, EC 4.1.2.13). Catalysed by fructose-bisphosphate aldolase, class II: Tmel_1272.
* D-Glyceraldehyde 3-phosphate <=> Glycerone phosphate (R01015, EC 5.3.1.1). Catalysed by triosephosphate isomerase (TIM): Tmel_1264.
* D-Glyceraldehyde 3-phosphate <=> 3-Phospho-D-glyceroyl phosphate. D-Glyceraldehyde 3-phosphate + Orthophosphate + NAD+ <=> 3-Phospho-D-glyceroyl phosphate + NADH + H+ (R01061, EC 1.2.1.12). Catalysed by glyceraldehyde 3-phosphate dehydrogenase (phosphorylating): Tmel_1266.
* D-Glyceraldehyde 3-phosphate + D-Fructose 6-phosphate <=> D-Erythrose 4-phosphate + D-Xylulose 5-phosphate. D-Fructose 6-phosphate + D-Glyceraldehyde 3-phosphate <=> D-Erythrose 4-phosphate + D-Xylulose 5-phosphate (R01067, EC 2.2.1.1). Catalysed by transketolase: Tmel_1753.
* D-Glyceraldehyde 3-phosphate + Sedoheptulose 7-phosphate <=> D-Xylulose 5-phosphate + D-Ribose 5-phosphate. Sedoheptulose 7-phosphate + D-Glyceraldehyde 3-phosphate <=> D-Ribose 5-phosphate + D-Xylulose 5-phosphate (R01641, EC 2.2.1.1). Catalysed by transketolase: Tmel_1753.
* D-Ribose 5-phosphate <=> 5-Phospho-alpha-D-ribose 1-diphosphate. ATP + D-Ribose 5-phosphate <=> AMP + 5-Phospho-alpha-D-ribose 1-diphosphate (R01049, EC 2.7.6.1). Catalysed by ribose-phosphate pyrophosphokinase: Tmel_0161.
* D-Ribose 5-phosphate <=> D-Ribulose 5-phosphate (R01056, EC 5.3.1.6). Catalysed by ribose 5-phosphate isomerase B: Tmel_1182.
* D-Glyceraldehyde 3-phosphate + Sedoheptulose 7-phosphate <=> D-Erythrose 4-phosphate + D-Fructose 6-phosphate. Sedoheptulose 7-phosphate + D-Glyceraldehyde 3-phosphate <=> D-Erythrose 4-phosphate + D-Fructose 6-phosphate (R08575, EC 2.2.1.2). Catalysed by transaldolase: Tmel_1619.
* D-Fructose 6-phosphate <=> D-Fructose 1,6-bisphosphate. D-Fructose 1,6-bisphosphate + H2O <=> D-Fructose 6-phosphate + Orthophosphate (R00762, EC 3.1.3.11). Catalysed by fructose-1,6-bisphosphatase II: Tmel_0866.
* D-Fructose 6-phosphate <=> D-Fructose 1,6-bisphosphate. Diphosphate + D-Fructose 6-phosphate <=> Orthophosphate + D-Fructose 1,6-bisphosphate (R00764, EC 2.7.1.90). Catalysed by ATP-dependent phosphofructokinase / diphosphate-dependent phosphofructokinase: Tmel_0806, Tmel_1902.
* L-2-Aminoadipate <=> 2-Oxoadipate. L-2-Aminoadipate + 2-Oxoglutarate <=> 2-Oxoadipate + L-Glutamate (R01939, EC 2.6.1.39). Catalysed by 2-aminoadipate transaminase: Tmel_0110.
* 2-Oxoadipate <=> Glutaryl-CoA. 2-Oxoadipate + CoA + NAD+ <=> Glutaryl-CoA + CO2 + NADH + H+ (R01933, EC 1.2.1.-). Catalysed by dihydrolipoyl dehydrogenase: Tmel_0825.
* Indole <=> L-Tryptophan. L-Serine + Indole <=> L-Tryptophan + H2O (R00674, EC 4.2.1.20). Catalysed by tryptophan synthase beta chain: Tmel_0725.
* S-Adenosyl-L-methionine <=> S-Adenosylmethioninamine. S-Adenosyl-L-methionine + H+ <=> S-Adenosylmethioninamine + CO2 (R00178, EC 4.1.1.50). Catalysed by S-adenosylmethionine decarboxylase: Tmel_0571.
* 2,3,4,5-Tetrahydrodipicolinate <=> N-Acetyl-L-2-amino-6-oxopimelate. 2,3,4,5-Tetrahydrodipicolinate + Acetyl-CoA + H2O <=> N-Acetyl-L-2-amino-6-oxopimelate + CoA (R04364, EC 2.3.1.89). Catalysed by tetrahydrodipicolinate N-acetyltransferase: Tmel_1877.
* D-Glucose 1-phosphate <=> alpha-D-Glucose 6-phosphate (R00959, EC 5.4.2.2). Catalysed by phosphoglucomutase: Tmel_0757.
* alpha-D-Glucose 6-phosphate <=> beta-D-Glucose 6-phosphate (R02739, EC 5.3.1.9). Catalysed by glucose-6-phosphate isomerase: Tmel_1843.
* alpha-D-Glucose 6-phosphate <=> beta-D-Fructose 6-phosphate (R02740, EC 5.3.1.9). Catalysed by glucose-6-phosphate isomerase: Tmel_1843.
* alpha-D-Glucose 6-phosphate <=> D-Fructose 6-phosphate (R13199, EC 5.3.1.9). Catalysed by glucose-6-phosphate isomerase: Tmel_1843.
* D-Glucose 1-phosphate <=> D-Glucose 6-phosphate (R08639, EC 5.4.2.2). Catalysed by phosphoglucomutase: Tmel_0757.
* D-Glucose 6-phosphate <=> D-Glucose. ATP + D-Glucose <=> ADP + D-Glucose 6-phosphate (R00299, EC 2.7.1.2). Catalysed by glucokinase: Tmel_1141.
* D-Glucose 6-phosphate <=> D-Fructose 6-phosphate (R00771, EC 5.3.1.9). Catalysed by glucose-6-phosphate isomerase: Tmel_1843.
* 1D-myo-Inositol 3-phosphate <=> myo-Inositol. 1D-myo-Inositol 3-phosphate + H2O <=> myo-Inositol + Orthophosphate (R01187, EC 3.1.3.25). Catalysed by myo-inositol-1(or 4)-monophosphatase: Tmel_1174.
* Starch <=> D-Glucose 1-phosphate. Starch + Orthophosphate <=> Amylose + D-Glucose 1-phosphate (R02111, EC 2.4.1.1). Catalysed by glycogen phosphorylase: Tmel_1798; pullulanase: Tmel_0459.
* Starch <=> Maltose + Dextrin. Starch <=> Dextrin + Maltose (R02112, EC 3.2.1.1, 3.2.1.133). Catalysed by alpha-amylase: Tmel_0736, Tmel_0770; cyclomaltodextrinase / maltogenic alpha-amylase / neopullulanase: Tmel_1580.
* Maltodextrin <=> Maltose. Maltodextrin + H2O <=> Maltose (R11262, EC 3.2.1.1, 3.2.1.133). Catalysed by alpha-amylase: Tmel_0736, Tmel_0770; cyclomaltodextrinase / maltogenic alpha-amylase / neopullulanase: Tmel_1580.
* Succinate <=> Succinyl-CoA. ATP + Succinate + CoA <=> ADP + Orthophosphate + Succinyl-CoA (R00405, EC 6.2.1.5). Catalysed by succinyl-CoA synthetase alpha subunit: Tmel_1871; succinyl-CoA synthetase beta subunit: Tmel_1870.
* Aminofructose 6-phosphate <=> Iminoerythrose 4-phosphate. Aminofructose 6-phosphate + D-Ribose 5-phosphate <=> Iminoerythrose 4-phosphate + Sedoheptulose 7-phosphate (R06590, EC 2.2.1.1). Catalysed by transketolase: Tmel_1753.
* AMP <=> ADP. ATP + AMP <=> 2 ADP (R00127, EC 2.7.4.3). Catalysed by adenylate kinase: Tmel_0974.
* IMP <=> 1-(5'-Phosphoribosyl)-5-formamido-4-imidazolecarboxamide. IMP + H2O <=> 1-(5'-Phosphoribosyl)-5-formamido-4-imidazolecarboxamide (R01127, EC 3.5.4.10). Catalysed by phosphoribosylaminoimidazolecarboxamide formyltransferase / IMP cyclohydrolase: Tmel_0387, Tmel_1545.
* IMP <=> Xanthosine 5'-phosphate. IMP + NAD+ + H2O <=> Xanthosine 5'-phosphate + NADH + H+ (R01130, EC 1.1.1.205). Catalysed by IMP dehydrogenase: Tmel_1578.
* Xanthosine 5'-phosphate <=> Xanthine. Xanthosine 5'-phosphate + Diphosphate <=> Xanthine + 5-Phospho-alpha-D-ribose 1-diphosphate (R02142, EC 2.4.2.8). Catalysed by hypoxanthine phosphoribosyltransferase: Tmel_1560.
* Xanthosine 5'-phosphate <=> Xanthosine. Xanthosine 5'-phosphate + H2O <=> Xanthosine + Orthophosphate (R02719, EC 3.1.3.5). Catalysed by 5'/3'-nucleotidase: Tmel_0836; 5'-nucleotidase / UDP-sugar diphosphatase: Tmel_0123.
* Xanthosine <=> Xanthine. Xanthosine + Orthophosphate <=> Xanthine + alpha-D-Ribose 1-phosphate (R02297, EC 2.4.2.1). Catalysed by purine-nucleoside phosphorylase: Tmel_0852, Tmel_1526.
* L-Asparagine <=> L-Aspartate. L-Asparagine + H2O <=> L-Aspartate + Ammonia (R00485, EC 3.5.1.1). Catalysed by L-asparaginase: Tmel_0883.
* L-Asparagine <=> L-Aspartate. ATP + L-Aspartate + L-Glutamine + H2O <=> AMP + Diphosphate + L-Asparagine + L-Glutamate (R00578, EC 6.3.5.4). Catalysed by asparagine synthase (glutamine-hydrolysing): Tmel_0508.
* 5-Phosphoribosylamine <=> 5-Phospho-alpha-D-ribose 1-diphosphate. 5-Phosphoribosylamine + Diphosphate + L-Glutamate <=> L-Glutamine + 5-Phospho-alpha-D-ribose 1-diphosphate + H2O (R01072, EC 2.4.2.14). Catalysed by amidophosphoribosyltransferase: Tmel_0389.
* L-Leucine <=> 4-Methyl-2-oxopentanoate. L-Leucine + 2-Oxoglutarate <=> 4-Methyl-2-oxopentanoate + L-Glutamate (R01090, EC 2.6.1.42). Catalysed by branched-chain amino acid aminotransferase: Tmel_0673.
* Butanoyl-CoA <=> Crotonoyl-CoA. Butanoyl-CoA + FAD <=> FADH2 + Crotonoyl-CoA (R01175, EC 1.3.8.1). Catalysed by butyryl-CoA dehydrogenase: Tmel_0656.
* beta-D-Glucose <=> beta-D-Glucose 6-phosphate. ATP + beta-D-Glucose <=> ADP + beta-D-Glucose 6-phosphate (R01600, EC 2.7.1.2). Catalysed by glucokinase: Tmel_1141.
* alpha-D-Glucose <=> alpha-D-Glucose 6-phosphate. ATP + alpha-D-Glucose <=> ADP + alpha-D-Glucose 6-phosphate (R01786, EC 2.7.1.2). Catalysed by glucokinase: Tmel_1141.
* N-Acetylornithine <=> N-Acetyl-L-glutamate 5-semialdehyde. N-Acetylornithine + 2-Oxoglutarate <=> N-Acetyl-L-glutamate 5-semialdehyde + L-Glutamate (R02283, EC 2.6.1.11). Catalysed by acetylornithine/N-succinyldiaminopimelate aminotransferase: Tmel_1879.
* Prunasin <=> Mandelonitrile. Prunasin + H2O <=> Mandelonitrile + D-Glucose (R02558, EC 3.2.1.21). Catalysed by beta-glucosidase: Tmel_1638.
* N6-Acetyl-LL-2,6-diaminoheptanedioate <=> LL-2,6-Diaminoheptanedioate. N6-Acetyl-LL-2,6-diaminoheptanedioate + H2O <=> Acetate + LL-2,6-Diaminoheptanedioate (R02733, EC 3.5.1.47). Catalysed by N-acetyldiaminopimelate deacetylase: Tmel_1044.
* Prunasin <=> Amygdalin. Prunasin + D-Glucose <=> Amygdalin + H2O (R02985, EC 3.2.1.21). Catalysed by beta-glucosidase: Tmel_1638.
* (S)-2-Methylbutanoyl-CoA <=> 2-Methylbut-2-enoyl-CoA. (S)-2-Methylbutanoyl-CoA + Acceptor <=> 2-Methylbut-2-enoyl-CoA + Reduced acceptor (R03172, EC 1.3.8.1). Catalysed by butyryl-CoA dehydrogenase: Tmel_0656.
* 5-Phosphoribosylamine <=> 5'-Phosphoribosylglycinamide. ATP + 5-Phosphoribosylamine + Glycine <=> ADP + Orthophosphate + 5'-Phosphoribosylglycinamide (R04144, EC 6.3.4.13). Catalysed by phosphoribosylamine---glycine ligase: Tmel_0386.
* 5'-Phosphoribosylglycinamide <=> 5'-Phosphoribosyl-N-formylglycinamide. 10-Formyltetrahydrofolate + 5'-Phosphoribosylglycinamide <=> Tetrahydrofolate + 5'-Phosphoribosyl-N-formylglycinamide (R04325, EC 2.1.2.2). Catalysed by phosphoribosylglycinamide formyltransferase 1: Tmel_0388, Tmel_0510.
* 5'-Phosphoribosyl-N-formylglycinamide <=> 2-(Formamido)-N1-(5'-phosphoribosyl)acetamidine. ATP + 5'-Phosphoribosyl-N-formylglycinamide + L-Glutamine + H2O <=> ADP + Orthophosphate + 2-(Formamido)-N1-(5'-phosphoribosyl)acetamidine + L-Glutamate (R04463, EC 6.3.5.3). Catalysed by phosphoribosylformylglycinamidine synthase subunit PurS: Tmel_1234; phosphoribosylformylglycinamidine synthase subunit PurQ / glutaminase: Tmel_1235; phosphoribosylformylglycinamidine synthase subunit PurL: Tmel_1236.
* 2-(Formamido)-N1-(5'-phosphoribosyl)acetamidine <=> Aminoimidazole ribotide. ATP + 2-(Formamido)-N1-(5'-phosphoribosyl)acetamidine <=> ADP + Orthophosphate + Aminoimidazole ribotide (R04208, EC 6.3.3.1). Catalysed by phosphoribosylformylglycinamidine cyclo-ligase: Tmel_0385.
* 5-Carboxyamino-1-(5-phospho-D-ribosyl)imidazole <=> 1-(5-Phospho-D-ribosyl)-5-amino-4-imidazolecarboxylate (R07405, EC 5.4.99.18). Catalysed by 5-(carboxyamino)imidazole ribonucleotide mutase: Tmel_1232.
* 1-(5-Phospho-D-ribosyl)-5-amino-4-imidazolecarboxylate <=> 1-(5'-Phosphoribosyl)-5-amino-4-(N-succinocarboxamide)-imidazole. ATP + 1-(5-Phospho-D-ribosyl)-5-amino-4-imidazolecarboxylate + L-Aspartate <=> ADP + Orthophosphate + 1-(5'-Phosphoribosyl)-5-amino-4-(N-succinocarboxamide)-imidazole (R04591, EC 6.3.2.6). Catalysed by phosphoribosylaminoimidazole-succinocarboxamide synthase: Tmel_1233.
* 1-(5'-Phosphoribosyl)-5-amino-4-(N-succinocarboxamide)-imidazole <=> 1-(5'-Phosphoribosyl)-5-amino-4-imidazolecarboxamide. 1-(5'-Phosphoribosyl)-5-amino-4-(N-succinocarboxamide)-imidazole <=> Fumarate + 1-(5'-Phosphoribosyl)-5-amino-4-imidazolecarboxamide (R04559, EC 4.3.2.2). Catalysed by adenylosuccinate lyase: Tmel_1243.
* 1-(5'-Phosphoribosyl)-5-amino-4-imidazolecarboxamide <=> 1-(5'-Phosphoribosyl)-5-formamido-4-imidazolecarboxamide. 10-Formyltetrahydrofolate + 1-(5'-Phosphoribosyl)-5-amino-4-imidazolecarboxamide <=> Tetrahydrofolate + 1-(5'-Phosphoribosyl)-5-formamido-4-imidazolecarboxamide (R04560, EC 2.1.2.3). Catalysed by phosphoribosylaminoimidazolecarboxamide formyltransferase / IMP cyclohydrolase: Tmel_0387, Tmel_1545.
* D-Fructose <=> D-Fructose 6-phosphate. ATP + D-Fructose <=> ADP + D-Fructose 6-phosphate (R00760, EC 2.7.1.4). Catalysed by fructokinase: Tmel_0534.
* UDP-glucose <=> Sucrose 6'-phosphate. UDP-glucose + D-Fructose 6-phosphate <=> UDP + Sucrose 6'-phosphate (R00766, EC 2.4.1.14). Catalysed by sucrose-phosphate synthase: Tmel_0533.
* Sucrose <=> D-Fructose. Sucrose + H2O <=> D-Fructose + D-Glucose (R00801, EC 3.2.1.20). Catalysed by alpha-glucosidase: Tmel_1611.
* Enzyme N6-(dihydrolipoyl)lysine + NAD+ <=> Enzyme N6-(lipoyl)lysine + NADH + H+ (R07618, EC 1.8.1.4). Catalysed by dihydrolipoyl dehydrogenase: Tmel_0825.

## Other genes on the map
* Tmel_0158: pyruvate, phosphate dikinase [K01006; EC 2.7.9.1]
* Tmel_0472: fatty acid/phospholipid synthesis protein PlsX [K03621; EC 2.3.1.274]

## Modules complete in this genome
* Cysteine biosynthesis, serine => cysteine (M00021)
* dTDP-L-Rha biosynthesis, Glc-1P => dTDP-L-Rha (M00793)

## Related pathways
* Glycolysis / Gluconeogenesis; Citrate cycle (TCA cycle); Pentose phosphate pathway; Ascorbate and aldarate metabolism; Arginine biosynthesis; Purine metabolism; Alanine, aspartate and glutamate metabolism; Glycine, serine and threonine metabolism; Monobactam biosynthesis; Cysteine and methionine metabolism; Valine, leucine and isoleucine degradation; Valine, leucine and isoleucine biosynthesis; Lysine biosynthesis; Histidine metabolism; Tryptophan metabolism; Phenylalanine, tyrosine and tryptophan biosynthesis; Cyanoamino acid metabolism; Starch and sucrose metabolism; Streptomycin biosynthesis; Polyketide sugar unit biosynthesis; Acarbose and validamycin biosynthesis; Glycerophospholipid metabolism; Glyoxylate and dicarboxylate metabolism; Butanoate metabolism; Riboflavin metabolism; Pantothenate and CoA biosynthesis; Porphyrin metabolism; Terpenoid backbone biosynthesis; Biosynthesis of various plant secondary metabolites
